One subsystem of AGORA2 Streptococcus agalactiae FSL S3 170, a genome-scale metabolic model of Streptococcus agalactiae FSL S3 170, version 2.01: 12 reactions and 12 genes.

reaction | equation | compartment | EC | gene rule | PMID
ATP:2-deoxy-5-hydroxymethylcytidine-5-diphosphate phosphotransferase | 2-Deoxy-5-hydroxymethylcytidine-5-diphosphate + ATP <-> 2-Deoxy-5-hydroxymethylcytidine-5-triphosphate + ADP | cytosol | - | WP_000438312.1 | -
dCMP deaminase irreversible | dCMP + H2O + H+ -> dUMP + Ammonium | cytosol | - | SAG0034_RS17395 | -
5-Nucleotidase (dUMP) | dUMP + H2O -> Deoxyuridine + phosphate | cytosol | 3.1.3.5, 3.1.3.89 | SAG0034_RS18820 | -
dCTP aminohydrolase (dUMP-forming) | dCTP + 2 H2O -> dUMP + Ammonium + Diphosphate | cytosol | - | SAG0034_RS16440 or WP_000526762.1 | -
DUTP Diphosphatase | dUTP + H2O -> dUMP + H+ + Diphosphate | cytosol | 3.6.1.-, 3.6.1.23, 3.6.1.9 | SAG0034_RS23155 or (SAG0034_RS23015 or WP_000905327.1) | -
5-Nucleotidase (UMP) | H2O + UMP -> phosphate + Uridine | cytosol | 3.1.3.5 | SAG0034_RS18820 | -
Pyrimidine-Nucleoside Phosphorylase (Uracil) | phosphate + Uridine <-> alpha-D-Ribose 1-phosphate + uracil | cytosol | 2.4.2.2, 2.4.2.3 | SAG0034_RS20510 or udp [WP_001182060.1] or SAG0034_RS15140 | -
5-Nucleotidase (dCMP) | dCMP + H2O -> Deoxycytidine + phosphate | cytosol | 3.1.3.5, 3.1.3.89 | SAG0034_RS18820 | -
Deoxycytidine Deaminase | Deoxycytidine + H2O + H+ -> Deoxyuridine + Ammonium | cytosol | 3.5.4.5 | (SAG0034_RS16440 or WP_000526762.1) or SAG0034_RS16110 | -
5-Nucleotidase (CMP) | CMP + H2O -> Cytidine + phosphate | cytosol | 3.1.3.5, 3.1.3.91 | SAG0034_RS18820 | -
Cytidine Deaminase | Cytidine + H2O + H+ -> Ammonium + Uridine | cytosol | 3.5.4.5 | (SAG0034_RS16440 or WP_000526762.1) or SAG0034_RS16110 | -
5-Nucleotidase (dTMP) | dTMP + H2O -> phosphate + Thymidine | cytosol | 3.1.3.35, 3.1.3.5, 3.1.3.89 | SAG0034_RS18820 | -

Subsystem: Pyrimidine catabolism